Reactions with no subsystem in Saccharomyces cerevisiae S288C (part 83 of 132)
Subsystem of modelSCE_BGL (edkerk/pcSecYeastSpecies), a genome-scale metabolic model of Saccharomyces cerevisiae S288C. It holds 21256 reactions and 874 genes.

16544. YLR242C M9 ERADM2 sec Cue1p Ubc6p Ubc7p Doa10p complex (YLR242C_ERADM2_sec_Cue1p_Ubc6p_Ubc7p_Doa10p_complex)
   YLR242C_M9_misf_G4 => YLR242C_M9_misf_G5  (endoplasmic reticulum)

16545. YLR242C M9 cycle accumulation (YLR242C_cycle_accumulation)
   YLR242C_M9_misf => YLR242C_M9_misf2  (endoplasmic reticulum)

16546. YLR242C M9 cycle accumulation sec acc kar2p complex (YLR242C_cycle_accumulation_sec_acc_Kar2p_complex)
   80 H2O + 80 ATP + YLR242C_M9_misf2 => 80 H+ + 80 phosphate + 80 ADP + YLR242C_M9_misfolding_acc  (endoplasmic reticulum)

16547. YLR244C_Post_translation_PSTA_sec_RAC_complex
   YLR244C_peptide => YLR244C_translocate_1  (cytoplasm)

16548. YLR244C_Post_translation_PSTA_sec_Ssa1_Ydj1_Snl1_complex
   H2O + ATP + YLR244C_translocate_1 => H+ + phosphate + ADP + YLR244C_translocate_2  (cytoplasm)

16549. YLR244C_Post_translation_PSTA_sec_SEC61SEC63C_complex
   YLR244C_translocate_2 => YLR244C_translocate_3  (cytoplasm)

16550. YLR260W_Post_translation_PSTA_sec_RAC_complex
   YLR260W_peptide => YLR260W_translocate_1  (cytoplasm)

16551. YLR260W_Post_translation_PSTA_sec_Ssa1_Ydj1_Snl1_complex
   H2O + ATP + YLR260W_translocate_1 => H+ + phosphate + ADP + YLR260W_translocate_2  (cytoplasm)

16552. YLR260W_Post_translation_PSTA_sec_SEC61SEC63C_complex
   YLR260W_translocate_2 => YLR260W_translocate_3  (cytoplasm)

16553. YLR285W folding into c (YLR285W_folding_c)
   YLR285W_peptide => YLR285W_folding  (cytoplasm)

16554. YLR285W Misfolding (YLR285W_misfold_c)
   YLR285W_folding => YLR285W_misfolding  (cytoplasm)

16555. YLR285W Misfolding (YLR285W_degradation_misfolding_c)
   YLR285W_misfolding => YLR285W_subunit  (cytoplasm)

16556. r_YLR285W_subunit_degradation
   339 H2O + 339 ATP + YLR285W_subunit => 339 H+ + 339 phosphate + 24 L-glutamate + 6 L-methionine + 16 L-alanine + 6 L-glutamine + 339 ADP + 17 L-aspartate + 13 L-glycine + 5 L-arginine + 15 L-asparagine + 15 L-serine + L-cysteine + 12 L-histidine + 15 L-isoleucine + 17 L-proline + 11 L-threonine + 4 L-tryptophan + 9 L-tyrosine + 32 L-leucine + 18 L-lysine + 11 L-phenylalanine + 15 L-valine  (cytoplasm)

16557. YLR286C signal peptide recognition (YLR286C_co_translation_TC_sec_SRPC_complex)
   YLR286C_peptide => YLR286C_translocate_1  (cytoplasm)

16558. YLR286C signal peptide recognition (YLR286C_co_translation_TC_sec_SRC_complex)
   YLR286C_translocate_1 => YLR286C_translocate_2  (cytoplasm)

16559. Biding of YLR286C-SRPC-SRC to the translocator SEC61C SRCPC and SRC dissociation (YLR286C_co_translation_TC_sec_SEC61C_complex)
   2 H2O + 2 GTP + YLR286C_translocate_2 => H+ + 2 phosphate + 2 GDP + YLR286C_translocate_3  (cytoplasm)

16560. Biding of YLR286C-SRPC-SRC to the translocator SEC61C alternative SRCPC and SRC dissociation (YLR286C_co_translation_TC_sec_SSH1C_complex)
   2 H2O + 2 GTP + YLR286C_translocate_2 => H+ + 2 phosphate + 2 GDP + YLR286C_translocate_3  (cytoplasm)

16561. YLR286C_ERNG_NG_OSTC_complex ER N-glycosylation (YLR286C_ERNG_NG_sec_OSTC_complex)
   Glucose(3)Mannose(9)GlucoseNAc(2)-PP-dolichol + YLR286C => dolichyl phosphate + YLR286C_G3M9  (endoplasmic reticulum)

16562. YLR286C_ERNG_FLI_NG_Cwh41p_complex ER Glycan trimming I (YLR286C_ERNG_FLI_NG_sec_Cwh41p_complex)
   H2O + YLR286C_G3M9 => D-glucose + YLR286C_G2M9  (endoplasmic reticulum)

16563. YLR286C_ERNG_FLII_NG_Rot2p_complex ER Glycan trimming II (YLR286C_ERNG_FLII_NG_sec_Rot2p_complex)
   H2O + YLR286C_G2M9 => D-glucose + YLR286C_G1M9  (endoplasmic reticulum)

16564. YLR286C_ERNG_FLIII_NG_Rot2p_complex ER Glycan trimming III (YLR286C_ERNG_FLIII_NG_sec_Rot2p_complex)
   H2O + YLR286C_G1M9 => D-glucose + YLR286C_M9  (endoplasmic reticulum)

16565. YLR286C_ERNG_FLIV_NG_Mns1p_complex ER demanosylation I (YLR286C_ERNG_FLIV_NG_sec_Mns1p_complex)
   H2O + YLR286C_M9 => D-mannose + YLR286C_M8  (endoplasmic reticulum)

16566. YLR286C_M8_s_COPII_normal_ERGL1A_sec_Sec12p_Sar1p_Sec23p_Sec24p_Erv29p_Bet1p_Bos1p_complex Pre budding complex forming for soluble proteins (YLR286C_COPII_normal_ERGL1A_sec_Sec12p_Sar1p_Sec23p_Sec24p_Erv29p_Bet1p_Bos1p_complex)
   H2O + GTP + YLR286C_M8 => H+ + phosphate + GDP + YLR286C_M8_COP_coated  (endoplasmic reticulum)

16567. YLR286C M9 ERAD misfold sec Kar2p complex (YLR286C_misfold_ERAD_sec_Kar2p_complex)
   14 H2O + 14 ATP + YLR286C_M9 => 14 H+ + 14 phosphate + 14 ADP + YLR286C_M9_misf  (endoplasmic reticulum)

16568. YLR286C M9 ERAD2B (YLR286C_ERAD2B)
   YLR286C_M9_misf => YLR286C_M9_misf_G1  (endoplasmic reticulum)

16569. YLR286C_M9_ER demanosylation_s_ERAD3A_sec_Mns1p_complex (YLR286C_ERAD3A_sec_Mns1p_complex)
   H2O + YLR286C_M9_misf_G1 => D-mannose + YLR286C_M9_misf_G2  (endoplasmic reticulum)

16570. YLR286C_M9_ERNG_FL_NG_Htm1p_Pdi1P complex ER demanosylation (YLR286C_ERAD4A_sec_Mnl1p_Pdi1p_complex)
   H2O + YLR286C_M9_misf_G2 => D-mannose + YLR286C_M9_misf_G3  (endoplasmic reticulum)

16571. YLR286C M9 GPImisfoldII (YLR286C_ERAD5B)
   YLR286C_M9_misf_G3 => YLR286C_M9_misf_G4  (endoplasmic reticulum)

16572. YLR286C_M9_Survaliancecplx formation of misfoled protein_Yos9p_Hrd3p_Hrd1p_Usa1p_Der1p (YLR286C_ERADL_sec_Cue1p_Ubc6p_Ubc7p_Yos9p_Hrd1p_Hrd3p_Der1p_Usa1p_complex)
   YLR286C_M9_misf_G4 => YLR286C_M9_misf_G5  (endoplasmic reticulum)

16573. YLR286C M9 cycle accumulation (YLR286C_cycle_accumulation)
   YLR286C_M9_misf => YLR286C_M9_misf2  (endoplasmic reticulum)

16574. YLR286C M9 cycle accumulation sec acc kar2p complex (YLR286C_cycle_accumulation_sec_acc_Kar2p_complex)
   140 H2O + 140 ATP + YLR286C_M9_misf2 => 140 H+ + 140 phosphate + 140 ADP + YLR286C_M9_misfolding_acc  (endoplasmic reticulum)

16575. YLR299W signal peptide recognition (YLR299W_co_translation_TC_sec_SRPC_complex)
   YLR299W_peptide => YLR299W_translocate_1  (cytoplasm)

16576. YLR299W signal peptide recognition (YLR299W_co_translation_TC_sec_SRC_complex)
   YLR299W_translocate_1 => YLR299W_translocate_2  (cytoplasm)

16577. Biding of YLR299W-SRPC-SRC to the translocator SEC61C SRCPC and SRC dissociation (YLR299W_co_translation_TC_sec_SEC61C_complex)
   2 H2O + 2 GTP + YLR299W_translocate_2 => H+ + 2 phosphate + 2 GDP + YLR299W_translocate_3  (cytoplasm)

16578. Biding of YLR299W-SRPC-SRC to the translocator SEC61C alternative SRCPC and SRC dissociation (YLR299W_co_translation_TC_sec_SSH1C_complex)
   2 H2O + 2 GTP + YLR299W_translocate_2 => H+ + 2 phosphate + 2 GDP + YLR299W_translocate_3  (cytoplasm)

16579. YLR299W_ERNG_NG_OSTC_complex ER N-glycosylation (YLR299W_ERNG_NG_sec_OSTC_complex)
   6 Glucose(3)Mannose(9)GlucoseNAc(2)-PP-dolichol + YLR299W => 6 dolichyl phosphate + YLR299W_G3M9  (endoplasmic reticulum)

16580. YLR299W_ERNG_FLI_NG_Cwh41p_complex ER Glycan trimming I (YLR299W_ERNG_FLI_NG_sec_Cwh41p_complex)
   6 H2O + YLR299W_G3M9 => 6 D-glucose + YLR299W_G2M9  (endoplasmic reticulum)

16581. YLR299W_ERNG_FLII_NG_Rot2p_complex ER Glycan trimming II (YLR299W_ERNG_FLII_NG_sec_Rot2p_complex)
   6 H2O + YLR299W_G2M9 => 6 D-glucose + YLR299W_G1M9  (endoplasmic reticulum)

16582. YLR299W_ERNG_FLIII_NG_Rot2p_complex ER Glycan trimming III (YLR299W_ERNG_FLIII_NG_sec_Rot2p_complex)
   6 H2O + YLR299W_G1M9 => 6 D-glucose + YLR299W_M9  (endoplasmic reticulum)

16583. YLR299W_ERNG_FLIV_NG_Mns1p_complex ER demanosylation I (YLR299W_ERNG_FLIV_NG_sec_Mns1p_complex)
   6 H2O + YLR299W_M9 => 6 D-mannose + YLR299W_M8  (endoplasmic reticulum)

16584. YLR299W_M8_COPII_TransM_ERGL1B_sec_Sec12p_Sar1p_Sec23p_Sec24p_Bet1p_Bos1p_complex Pre budding complex forming for soluble proteins (YLR299W_COPII_TransM_ERGL1B_sec_Sec12p_Sar1p_Sec23p_Sec24p_Bet1p_Bos1p_complex)
   H2O + GTP + YLR299W_M8 => H+ + phosphate + GDP + YLR299W_M8_COP_coated  (endoplasmic reticulum)

16585. YLR299W M9 ERAD misfold sec Kar2p complex (YLR299W_misfold_ERAD_sec_Kar2p_complex)
   17 H2O + 17 ATP + YLR299W_M9 => 17 H+ + 17 phosphate + 17 ADP + YLR299W_M9_misf  (endoplasmic reticulum)

16586. YLR299W M9 ERAD2B (YLR299W_ERAD2B)
   YLR299W_M9_misf => YLR299W_M9_misf_G1  (endoplasmic reticulum)

16587. YLR299W_M9_ER demanosylation_s_ERAD3A_sec_Mns1p_complex (YLR299W_ERAD3A_sec_Mns1p_complex)
   6 H2O + YLR299W_M9_misf_G1 => 6 D-mannose + YLR299W_M9_misf_G2  (endoplasmic reticulum)

16588. YLR299W_M9_ERNG_FL_NG_Htm1p_Pdi1P complex ER demanosylation (YLR299W_ERAD4A_sec_Mnl1p_Pdi1p_complex)
   6 H2O + YLR299W_M9_misf_G2 => 6 D-mannose + YLR299W_M9_misf_G3  (endoplasmic reticulum)

16589. YLR299W M9 GPImisfoldII (YLR299W_ERAD5B)
   YLR299W_M9_misf_G3 => YLR299W_M9_misf_G4  (endoplasmic reticulum)

16590. YLR299W_M9_Survaliancecplx formation of misfoled protein_Yos9p_Hrd3p_Hrd1p_Usa1p_Der1p (YLR299W_ERADL_sec_Cue1p_Ubc6p_Ubc7p_Yos9p_Hrd1p_Hrd3p_Der1p_Usa1p_complex)
   YLR299W_M9_misf_G4 => YLR299W_M9_misf_G5  (endoplasmic reticulum)

16591. YLR299W M9 cycle accumulation (YLR299W_cycle_accumulation)
   YLR299W_M9_misf => YLR299W_M9_misf2  (endoplasmic reticulum)

16592. YLR299W M9 cycle accumulation sec acc kar2p complex (YLR299W_cycle_accumulation_sec_acc_Kar2p_complex)
   170 H2O + 170 ATP + YLR299W_M9_misf2 => 170 H+ + 170 phosphate + 170 ADP + YLR299W_M9_misfolding_acc  (endoplasmic reticulum)

16593. YLR300W signal peptide recognition (YLR300W_co_translation_TC_sec_SRPC_complex)
   YLR300W_peptide => YLR300W_translocate_1  (cytoplasm)

16594. YLR300W signal peptide recognition (YLR300W_co_translation_TC_sec_SRC_complex)
   YLR300W_translocate_1 => YLR300W_translocate_2  (cytoplasm)

16595. Biding of YLR300W-SRPC-SRC to the translocator SEC61C SRCPC and SRC dissociation (YLR300W_co_translation_TC_sec_SEC61C_complex)
   2 H2O + 2 GTP + YLR300W_translocate_2 => H+ + 2 phosphate + 2 GDP + YLR300W_translocate_3  (cytoplasm)

16596. Biding of YLR300W-SRPC-SRC to the translocator SEC61C alternative SRCPC and SRC dissociation (YLR300W_co_translation_TC_sec_SSH1C_complex)
   2 H2O + 2 GTP + YLR300W_translocate_2 => H+ + 2 phosphate + 2 GDP + YLR300W_translocate_3  (cytoplasm)

16597. YLR300W_ERNG_NG_OSTC_complex ER N-glycosylation (YLR300W_ERNG_NG_sec_OSTC_complex)
   2 Glucose(3)Mannose(9)GlucoseNAc(2)-PP-dolichol + YLR300W => 2 dolichyl phosphate + YLR300W_G3M9  (endoplasmic reticulum)

16598. YLR300W_ERNG_FLI_NG_Cwh41p_complex ER Glycan trimming I (YLR300W_ERNG_FLI_NG_sec_Cwh41p_complex)
   2 H2O + YLR300W_G3M9 => 2 D-glucose + YLR300W_G2M9  (endoplasmic reticulum)

16599. YLR300W_ERNG_FLII_NG_Rot2p_complex ER Glycan trimming II (YLR300W_ERNG_FLII_NG_sec_Rot2p_complex)
   2 H2O + YLR300W_G2M9 => 2 D-glucose + YLR300W_G1M9  (endoplasmic reticulum)

16600. YLR300W_ERNG_FLIII_NG_Rot2p_complex ER Glycan trimming III (YLR300W_ERNG_FLIII_NG_sec_Rot2p_complex)
   2 H2O + YLR300W_G1M9 => 2 D-glucose + YLR300W_M9  (endoplasmic reticulum)

16601. YLR300W_ERNG_FLIV_NG_Mns1p_complex ER demanosylation I (YLR300W_ERNG_FLIV_NG_sec_Mns1p_complex)
   2 H2O + YLR300W_M9 => 2 D-mannose + YLR300W_M8  (endoplasmic reticulum)

16602. YLR300W_M8_s_COPII_normal_ERGL1A_sec_Sec12p_Sar1p_Sec23p_Sec24p_Erv29p_Bet1p_Bos1p_complex Pre budding complex forming for soluble proteins (YLR300W_COPII_normal_ERGL1A_sec_Sec12p_Sar1p_Sec23p_Sec24p_Erv29p_Bet1p_Bos1p_complex)
   H2O + GTP + YLR300W_M8 => H+ + phosphate + GDP + YLR300W_M8_COP_coated  (endoplasmic reticulum)

16603. YLR300W M9 ERAD misfold sec Kar2p complex (YLR300W_misfold_ERAD_sec_Kar2p_complex)
   11 H2O + 11 ATP + YLR300W_M9 => 11 H+ + 11 phosphate + 11 ADP + YLR300W_M9_misf  (endoplasmic reticulum)

16604. YLR300W M9 ERAD2B (YLR300W_ERAD2B)
   YLR300W_M9_misf => YLR300W_M9_misf_G1  (endoplasmic reticulum)

16605. YLR300W_M9_ER demanosylation_s_ERAD3A_sec_Mns1p_complex (YLR300W_ERAD3A_sec_Mns1p_complex)
   2 H2O + YLR300W_M9_misf_G1 => 2 D-mannose + YLR300W_M9_misf_G2  (endoplasmic reticulum)

16606. YLR300W_M9_ERNG_FL_NG_Htm1p_Pdi1P complex ER demanosylation (YLR300W_ERAD4A_sec_Mnl1p_Pdi1p_complex)
   2 H2O + YLR300W_M9_misf_G2 => 2 D-mannose + YLR300W_M9_misf_G3  (endoplasmic reticulum)

16607. YLR300W M9 GPImisfoldII (YLR300W_ERAD5B)
   YLR300W_M9_misf_G3 => YLR300W_M9_misf_G4  (endoplasmic reticulum)

16608. YLR300W_M9_Survaliancecplx formation of misfoled protein_Yos9p_Hrd3p_Hrd1p_Usa1p_Der1p (YLR300W_ERADL_sec_Cue1p_Ubc6p_Ubc7p_Yos9p_Hrd1p_Hrd3p_Der1p_Usa1p_complex)
   YLR300W_M9_misf_G4 => YLR300W_M9_misf_G5  (endoplasmic reticulum)

16609. YLR300W M9 cycle accumulation (YLR300W_cycle_accumulation)
   YLR300W_M9_misf => YLR300W_M9_misf2  (endoplasmic reticulum)

16610. YLR300W M9 cycle accumulation sec acc kar2p complex (YLR300W_cycle_accumulation_sec_acc_Kar2p_complex)
   110 H2O + 110 ATP + YLR300W_M9_misf2 => 110 H+ + 110 phosphate + 110 ADP + YLR300W_M9_misfolding_acc  (endoplasmic reticulum)

16611. YLR303W folding into c (YLR303W_folding_c)
   YLR303W_peptide => YLR303W_folding  (cytoplasm)

16612. YLR303W Misfolding (YLR303W_misfold_c)
   YLR303W_folding => YLR303W_misfolding  (cytoplasm)

16613. YLR303W Misfolding (YLR303W_degradation_misfolding_c)
   YLR303W_misfolding => YLR303W_subunit  (cytoplasm)

16614. r_YLR303W_subunit_degradation
   577 H2O + 577 ATP + YLR303W_subunit => 577 H+ + 577 phosphate + 27 L-glutamate + 3 L-methionine + 39 L-alanine + 18 L-glutamine + 577 ADP + 21 L-aspartate + 42 L-glycine + 12 L-arginine + 22 L-asparagine + 29 L-serine + L-cysteine + 16 L-histidine + 24 L-isoleucine + 22 L-proline + 24 L-threonine + 4 L-tryptophan + 20 L-tyrosine + 35 L-leucine + 27 L-lysine + 26 L-phenylalanine + 33 L-valine  (cytoplasm)

16615. YLR304C folding into c (YLR304C_folding_c)
   YLR304C_peptide => YLR304C_folding  (cytoplasm)

16616. YLR304C Misfolding (YLR304C_misfold_c)
   YLR304C_folding => YLR304C_misfolding  (cytoplasm)

16617. YLR304C Misfolding (YLR304C_degradation_misfolding_c)
   YLR304C_misfolding => YLR304C_subunit  (cytoplasm)

16618. r_YLR304C_subunit_degradation
   1011 H2O + 1011 ATP + YLR304C_subunit => 1011 H+ + 1011 phosphate + 37 L-glutamate + 17 L-methionine + 67 L-alanine + 22 L-glutamine + 1011 ADP + 57 L-aspartate + 70 L-glycine + 33 L-arginine + 42 L-asparagine + 37 L-serine + 7 L-cysteine + 17 L-histidine + 52 L-isoleucine + 42 L-proline + 47 L-threonine + 10 L-tryptophan + 23 L-tyrosine + 61 L-leucine + 64 L-lysine + 28 L-phenylalanine + 46 L-valine  (cytoplasm)

16619. YLR305C_Post_translation_PSTA_sec_RAC_complex
   YLR305C_peptide => YLR305C_translocate_1  (cytoplasm)

16620. YLR305C_Post_translation_PSTA_sec_Ssa1_Ydj1_Snl1_complex
   H2O + ATP + YLR305C_translocate_1 => H+ + phosphate + ADP + YLR305C_translocate_2  (cytoplasm)

16621. YLR305C_Post_translation_PSTA_sec_SEC61SEC63C_complex
   YLR305C_translocate_2 => YLR305C_translocate_3  (cytoplasm)

16622. YLR307W signal peptide recognition (YLR307W_co_translation_TC_sec_SRPC_complex)
   YLR307W_peptide => YLR307W_translocate_1  (cytoplasm)

16623. YLR307W signal peptide recognition (YLR307W_co_translation_TC_sec_SRC_complex)
   YLR307W_translocate_1 => YLR307W_translocate_2  (cytoplasm)

16624. Biding of YLR307W-SRPC-SRC to the translocator SEC61C SRCPC and SRC dissociation (YLR307W_co_translation_TC_sec_SEC61C_complex)
   2 H2O + 2 GTP + YLR307W_translocate_2 => H+ + 2 phosphate + 2 GDP + YLR307W_translocate_3  (cytoplasm)

16625. Biding of YLR307W-SRPC-SRC to the translocator SEC61C alternative SRCPC and SRC dissociation (YLR307W_co_translation_TC_sec_SSH1C_complex)
   2 H2O + 2 GTP + YLR307W_translocate_2 => H+ + 2 phosphate + 2 GDP + YLR307W_translocate_3  (cytoplasm)

16626. YLR307W_ERNG_NG_OSTC_complex ER N-glycosylation (YLR307W_ERNG_NG_sec_OSTC_complex)
   4 Glucose(3)Mannose(9)GlucoseNAc(2)-PP-dolichol + YLR307W => 4 dolichyl phosphate + YLR307W_G3M9  (endoplasmic reticulum)

16627. YLR307W_ERNG_FLI_NG_Cwh41p_complex ER Glycan trimming I (YLR307W_ERNG_FLI_NG_sec_Cwh41p_complex)
   4 H2O + YLR307W_G3M9 => 4 D-glucose + YLR307W_G2M9  (endoplasmic reticulum)

16628. YLR307W_ERNG_FLII_NG_Rot2p_complex ER Glycan trimming II (YLR307W_ERNG_FLII_NG_sec_Rot2p_complex)
   4 H2O + YLR307W_G2M9 => 4 D-glucose + YLR307W_G1M9  (endoplasmic reticulum)

16629. YLR307W_ERNG_FLIII_NG_Rot2p_complex ER Glycan trimming III (YLR307W_ERNG_FLIII_NG_sec_Rot2p_complex)
   4 H2O + YLR307W_G1M9 => 4 D-glucose + YLR307W_M9  (endoplasmic reticulum)

16630. YLR307W_ERNG_FLIV_NG_Mns1p_complex ER demanosylation I (YLR307W_ERNG_FLIV_NG_sec_Mns1p_complex)
   4 H2O + YLR307W_M9 => 4 D-mannose + YLR307W_M8  (endoplasmic reticulum)

16631. YLR307W_M8_s_COPII_normal_ERGL1A_sec_Sec12p_Sar1p_Sec23p_Sec24p_Erv29p_Bet1p_Bos1p_complex Pre budding complex forming for soluble proteins (YLR307W_COPII_normal_ERGL1A_sec_Sec12p_Sar1p_Sec23p_Sec24p_Erv29p_Bet1p_Bos1p_complex)
   H2O + GTP + YLR307W_M8 => H+ + phosphate + GDP + YLR307W_M8_COP_coated  (endoplasmic reticulum)

16632. YLR307W M9 ERAD misfold sec Kar2p complex (YLR307W_misfold_ERAD_sec_Kar2p_complex)
   8 H2O + 8 ATP + YLR307W_M9 => 8 H+ + 8 phosphate + 8 ADP + YLR307W_M9_misf  (endoplasmic reticulum)

16633. YLR307W M9 ERAD2B (YLR307W_ERAD2B)
   YLR307W_M9_misf => YLR307W_M9_misf_G1  (endoplasmic reticulum)

16634. YLR307W_M9_ER demanosylation_s_ERAD3A_sec_Mns1p_complex (YLR307W_ERAD3A_sec_Mns1p_complex)
   4 H2O + YLR307W_M9_misf_G1 => 4 D-mannose + YLR307W_M9_misf_G2  (endoplasmic reticulum)

16635. YLR307W_M9_ERNG_FL_NG_Htm1p_Pdi1P complex ER demanosylation (YLR307W_ERAD4A_sec_Mnl1p_Pdi1p_complex)
   4 H2O + YLR307W_M9_misf_G2 => 4 D-mannose + YLR307W_M9_misf_G3  (endoplasmic reticulum)

16636. YLR307W M9 GPImisfoldII (YLR307W_ERAD5B)
   YLR307W_M9_misf_G3 => YLR307W_M9_misf_G4  (endoplasmic reticulum)

16637. YLR307W_M9_Survaliancecplx formation of misfoled protein_Yos9p_Hrd3p_Hrd1p_Usa1p_Der1p (YLR307W_ERADL_sec_Cue1p_Ubc6p_Ubc7p_Yos9p_Hrd1p_Hrd3p_Der1p_Usa1p_complex)
   YLR307W_M9_misf_G4 => YLR307W_M9_misf_G5  (endoplasmic reticulum)

16638. YLR307W M9 cycle accumulation (YLR307W_cycle_accumulation)
   YLR307W_M9_misf => YLR307W_M9_misf2  (endoplasmic reticulum)

16639. YLR307W M9 cycle accumulation sec acc kar2p complex (YLR307W_cycle_accumulation_sec_acc_Kar2p_complex)
   80 H2O + 80 ATP + YLR307W_M9_misf2 => 80 H+ + 80 phosphate + 80 ADP + YLR307W_M9_misfolding_acc  (endoplasmic reticulum)

16640. YLR308W signal peptide recognition (YLR308W_co_translation_TC_sec_SRPC_complex)
   YLR308W_peptide => YLR308W_translocate_1  (cytoplasm)

16641. YLR308W signal peptide recognition (YLR308W_co_translation_TC_sec_SRC_complex)
   YLR308W_translocate_1 => YLR308W_translocate_2  (cytoplasm)

16642. Biding of YLR308W-SRPC-SRC to the translocator SEC61C SRCPC and SRC dissociation (YLR308W_co_translation_TC_sec_SEC61C_complex)
   2 H2O + 2 GTP + YLR308W_translocate_2 => H+ + 2 phosphate + 2 GDP + YLR308W_translocate_3  (cytoplasm)

16643. Biding of YLR308W-SRPC-SRC to the translocator SEC61C alternative SRCPC and SRC dissociation (YLR308W_co_translation_TC_sec_SSH1C_complex)
   2 H2O + 2 GTP + YLR308W_translocate_2 => H+ + 2 phosphate + 2 GDP + YLR308W_translocate_3  (cytoplasm)

16644. YLR308W_ERNG_NG_OSTC_complex ER N-glycosylation (YLR308W_ERNG_NG_sec_OSTC_complex)
   5 Glucose(3)Mannose(9)GlucoseNAc(2)-PP-dolichol + YLR308W => 5 dolichyl phosphate + YLR308W_G3M9  (endoplasmic reticulum)

16645. YLR308W_ERNG_FLI_NG_Cwh41p_complex ER Glycan trimming I (YLR308W_ERNG_FLI_NG_sec_Cwh41p_complex)
   5 H2O + YLR308W_G3M9 => 5 D-glucose + YLR308W_G2M9  (endoplasmic reticulum)

16646. YLR308W_ERNG_FLII_NG_Rot2p_complex ER Glycan trimming II (YLR308W_ERNG_FLII_NG_sec_Rot2p_complex)
   5 H2O + YLR308W_G2M9 => 5 D-glucose + YLR308W_G1M9  (endoplasmic reticulum)

16647. YLR308W_ERNG_FLIII_NG_Rot2p_complex ER Glycan trimming III (YLR308W_ERNG_FLIII_NG_sec_Rot2p_complex)
   5 H2O + YLR308W_G1M9 => 5 D-glucose + YLR308W_M9  (endoplasmic reticulum)

16648. YLR308W_ERNG_FLIV_NG_Mns1p_complex ER demanosylation I (YLR308W_ERNG_FLIV_NG_sec_Mns1p_complex)
   5 H2O + YLR308W_M9 => 5 D-mannose + YLR308W_M8  (endoplasmic reticulum)

16649. YLR308W_M8_s_COPII_normal_ERGL1A_sec_Sec12p_Sar1p_Sec23p_Sec24p_Erv29p_Bet1p_Bos1p_complex Pre budding complex forming for soluble proteins (YLR308W_COPII_normal_ERGL1A_sec_Sec12p_Sar1p_Sec23p_Sec24p_Erv29p_Bet1p_Bos1p_complex)
   H2O + GTP + YLR308W_M8 => H+ + phosphate + GDP + YLR308W_M8_COP_coated  (endoplasmic reticulum)

16650. YLR308W M9 ERAD misfold sec Kar2p complex (YLR308W_misfold_ERAD_sec_Kar2p_complex)
   8 H2O + 8 ATP + YLR308W_M9 => 8 H+ + 8 phosphate + 8 ADP + YLR308W_M9_misf  (endoplasmic reticulum)

16651. YLR308W M9 ERAD2B (YLR308W_ERAD2B)
   YLR308W_M9_misf => YLR308W_M9_misf_G1  (endoplasmic reticulum)

16652. YLR308W_M9_ER demanosylation_s_ERAD3A_sec_Mns1p_complex (YLR308W_ERAD3A_sec_Mns1p_complex)
   5 H2O + YLR308W_M9_misf_G1 => 5 D-mannose + YLR308W_M9_misf_G2  (endoplasmic reticulum)

16653. YLR308W_M9_ERNG_FL_NG_Htm1p_Pdi1P complex ER demanosylation (YLR308W_ERAD4A_sec_Mnl1p_Pdi1p_complex)
   5 H2O + YLR308W_M9_misf_G2 => 5 D-mannose + YLR308W_M9_misf_G3  (endoplasmic reticulum)

16654. YLR308W M9 GPImisfoldII (YLR308W_ERAD5B)
   YLR308W_M9_misf_G3 => YLR308W_M9_misf_G4  (endoplasmic reticulum)

16655. YLR308W_M9_Survaliancecplx formation of misfoled protein_Yos9p_Hrd3p_Hrd1p_Usa1p_Der1p (YLR308W_ERADL_sec_Cue1p_Ubc6p_Ubc7p_Yos9p_Hrd1p_Hrd3p_Der1p_Usa1p_complex)
   YLR308W_M9_misf_G4 => YLR308W_M9_misf_G5  (endoplasmic reticulum)

16656. YLR308W M9 cycle accumulation (YLR308W_cycle_accumulation)
   YLR308W_M9_misf => YLR308W_M9_misf2  (endoplasmic reticulum)

16657. YLR308W M9 cycle accumulation sec acc kar2p complex (YLR308W_cycle_accumulation_sec_acc_Kar2p_complex)
   80 H2O + 80 ATP + YLR308W_M9_misf2 => 80 H+ + 80 phosphate + 80 ADP + YLR308W_M9_misfolding_acc  (endoplasmic reticulum)

16658. YLR345W folding into c (YLR345W_folding_c)
   YLR345W_peptide => YLR345W_folding  (cytoplasm)

16659. YLR345W Misfolding (YLR345W_misfold_c)
   YLR345W_folding => YLR345W_misfolding  (cytoplasm)

16660. YLR345W Misfolding (YLR345W_degradation_misfolding_c)
   YLR345W_misfolding => YLR345W_subunit  (cytoplasm)

16661. r_YLR345W_subunit_degradation
   661 H2O + 661 ATP + YLR345W_subunit => 661 H+ + 661 phosphate + 38 L-glutamate + 15 L-methionine + 22 L-alanine + 16 L-glutamine + 661 ADP + 32 L-aspartate + 24 L-glycine + 27 L-arginine + 29 L-asparagine + 39 L-serine + 6 L-cysteine + 14 L-histidine + 35 L-isoleucine + 17 L-proline + 27 L-threonine + 3 L-tryptophan + 21 L-tyrosine + 55 L-leucine + 35 L-lysine + 21 L-phenylalanine + 34 L-valine  (cytoplasm)

16662. YLR351C folding into c (YLR351C_folding_c)
   YLR351C_peptide => YLR351C_folding  (cytoplasm)

16663. YLR351C Misfolding (YLR351C_misfold_c)
   YLR351C_folding => YLR351C_misfolding  (cytoplasm)

16664. YLR351C Misfolding (YLR351C_degradation_misfolding_c)
   YLR351C_misfolding => YLR351C_subunit  (cytoplasm)

16665. r_YLR351C_subunit_degradation
   378 H2O + 378 ATP + YLR351C_subunit => 378 H+ + 378 phosphate + 18 L-glutamate + 8 L-methionine + 21 L-alanine + 10 L-glutamine + 378 ADP + 16 L-aspartate + 15 L-glycine + 13 L-arginine + 12 L-asparagine + 26 L-serine + 3 L-cysteine + 8 L-histidine + 21 L-isoleucine + 17 L-proline + 14 L-threonine + L-tryptophan + 11 L-tyrosine + 22 L-leucine + 21 L-lysine + 14 L-phenylalanine + 21 L-valine  (cytoplasm)

16666. YLR359W folding into c (YLR359W_folding_c)
   YLR359W_peptide => YLR359W_folding  (cytoplasm)

16667. YLR359W Misfolding (YLR359W_misfold_c)
   YLR359W_folding => YLR359W_misfolding  (cytoplasm)

16668. YLR359W Misfolding (YLR359W_degradation_misfolding_c)
   YLR359W_misfolding => YLR359W_subunit  (cytoplasm)

16669. r_YLR359W_subunit_degradation
   626 H2O + 626 ATP + YLR359W_subunit => 626 H+ + 626 phosphate + 37 L-glutamate + 12 L-methionine + 46 L-alanine + 18 L-glutamine + 626 ADP + 28 L-aspartate + 20 L-glycine + 31 L-arginine + 19 L-asparagine + 29 L-serine + 4 L-cysteine + 12 L-histidine + 30 L-isoleucine + 17 L-proline + 29 L-threonine + 7 L-tryptophan + 10 L-tyrosine + 50 L-leucine + 27 L-lysine + 22 L-phenylalanine + 35 L-valine  (cytoplasm)

16670. YLR372W_Post_translation_PSTA_sec_RAC_complex
   YLR372W_peptide => YLR372W_translocate_1  (cytoplasm)

16671. YLR372W_Post_translation_PSTA_sec_Ssa1_Ydj1_Snl1_complex
   H2O + ATP + YLR372W_translocate_1 => H+ + phosphate + ADP + YLR372W_translocate_2  (cytoplasm)

16672. YLR372W_Post_translation_PSTA_sec_SEC61SEC63C_complex
   YLR372W_translocate_2 => YLR372W_translocate_3  (cytoplasm)

16673. YLR377C folding into c (YLR377C_folding_c)
   YLR377C_peptide => YLR377C_folding  (cytoplasm)

16674. YLR377C Misfolding (YLR377C_misfold_c)
   YLR377C_folding => YLR377C_misfolding  (cytoplasm)

16675. YLR377C Misfolding (YLR377C_degradation_misfolding_c)
   YLR377C_misfolding => YLR377C_subunit  (cytoplasm)

16676. r_YLR377C_subunit_degradation
   452 H2O + 452 ATP + YLR377C_subunit => 452 H+ + 452 phosphate + 16 L-glutamate + 8 L-methionine + 23 L-alanine + 11 L-glutamine + 452 ADP + 24 L-aspartate + 30 L-glycine + 15 L-arginine + 19 L-asparagine + 24 L-serine + 5 L-cysteine + 8 L-histidine + 25 L-isoleucine + 15 L-proline + 21 L-threonine + 2 L-tryptophan + 9 L-tyrosine + 34 L-leucine + 18 L-lysine + 20 L-phenylalanine + 22 L-valine  (cytoplasm)

16677. YLR386W_Post_translation_PSTA_sec_RAC_complex
   YLR386W_peptide => YLR386W_translocate_1  (cytoplasm)

16678. YLR386W_Post_translation_PSTA_sec_Ssa1_Ydj1_Snl1_complex
   H2O + ATP + YLR386W_translocate_1 => H+ + phosphate + ADP + YLR386W_translocate_2  (cytoplasm)

16679. YLR386W_Post_translation_PSTA_sec_SEC61SEC63C_complex
   YLR386W_translocate_2 => YLR386W_translocate_3  (cytoplasm)

16680. YLR410W folding into c (YLR410W_folding_c)
   YLR410W_peptide => YLR410W_folding  (cytoplasm)

16681. YLR410W Misfolding (YLR410W_misfold_c)
   YLR410W_folding => YLR410W_misfolding  (cytoplasm)

16682. YLR410W Misfolding (YLR410W_degradation_misfolding_c)
   YLR410W_misfolding => YLR410W_subunit  (cytoplasm)

16683. r_YLR410W_subunit_degradation
   1489 H2O + 1489 ATP + YLR410W_subunit => 1489 H+ + 1489 phosphate + 82 L-glutamate + 30 L-methionine + 56 L-alanine + 35 L-glutamine + 1489 ADP + 72 L-aspartate + 56 L-glycine + 54 L-arginine + 67 L-asparagine + 101 L-serine + 11 L-cysteine + 26 L-histidine + 76 L-isoleucine + 65 L-proline + 58 L-threonine + 10 L-tryptophan + 28 L-tyrosine + 100 L-leucine + 113 L-lysine + 46 L-phenylalanine + 61 L-valine  (cytoplasm)

16684. YLR432W folding into c (YLR432W_folding_c)
   YLR432W_peptide => YLR432W_folding  (cytoplasm)

16685. YLR432W Misfolding (YLR432W_misfold_c)
   YLR432W_folding => YLR432W_misfolding  (cytoplasm)

16686. YLR432W Misfolding (YLR432W_degradation_misfolding_c)
   YLR432W_misfolding => YLR432W_subunit  (cytoplasm)

16687. r_YLR432W_subunit_degradation
   679 H2O + 679 ATP + YLR432W_subunit => 679 H+ + 679 phosphate + 27 L-glutamate + 21 L-methionine + 36 L-alanine + 22 L-glutamine + 679 ADP + 27 L-aspartate + 53 L-glycine + 21 L-arginine + 28 L-asparagine + 40 L-serine + 7 L-cysteine + 7 L-histidine + 32 L-isoleucine + 16 L-proline + 35 L-threonine + L-tryptophan + 13 L-tyrosine + 49 L-leucine + 33 L-lysine + 20 L-phenylalanine + 36 L-valine  (cytoplasm)

16688. YLR438W folding into c (YLR438W_folding_c)
   YLR438W_peptide => YLR438W_folding  (cytoplasm)

16689. YLR438W Misfolding (YLR438W_misfold_c)
   YLR438W_folding => YLR438W_misfolding  (cytoplasm)

16690. YLR438W Misfolding (YLR438W_degradation_misfolding_c)
   YLR438W_misfolding => YLR438W_subunit  (cytoplasm)

16691. r_YLR438W_subunit_degradation
   551 H2O + 551 ATP + YLR438W_subunit => 551 H+ + 551 phosphate + 25 L-glutamate + 7 L-methionine + 43 L-alanine + 13 L-glutamine + 551 ADP + 19 L-aspartate + 33 L-glycine + 12 L-arginine + 13 L-asparagine + 29 L-serine + 8 L-cysteine + 20 L-histidine + 30 L-isoleucine + 22 L-proline + 20 L-threonine + 4 L-tryptophan + 11 L-tyrosine + 44 L-leucine + 27 L-lysine + 17 L-phenylalanine + 28 L-valine  (cytoplasm)

16692. YLR446W folding into c (YLR446W_folding_c)
   YLR446W_peptide => YLR446W_folding  (cytoplasm)

16693. YLR446W Misfolding (YLR446W_misfold_c)
   YLR446W_folding => YLR446W_misfolding  (cytoplasm)

16694. YLR446W Misfolding (YLR446W_degradation_misfolding_c)
   YLR446W_misfolding => YLR446W_subunit  (cytoplasm)

16695. r_YLR446W_subunit_degradation
   562 H2O + 562 ATP + YLR446W_subunit => 562 H+ + 562 phosphate + 28 L-glutamate + 7 L-methionine + 26 L-alanine + 18 L-glutamine + 562 ADP + 15 L-aspartate + 19 L-glycine + 12 L-arginine + 33 L-asparagine + 33 L-serine + 11 L-cysteine + 9 L-histidine + 47 L-isoleucine + 16 L-proline + 23 L-threonine + 3 L-tryptophan + 17 L-tyrosine + 42 L-leucine + 22 L-lysine + 28 L-phenylalanine + 25 L-valine  (cytoplasm)

16696. YLR447C_Post_translation_PSTA_sec_RAC_complex
   YLR447C_peptide => YLR447C_translocate_1  (cytoplasm)

16697. YLR447C_Post_translation_PSTA_sec_Ssa1_Ydj1_Snl1_complex
   H2O + ATP + YLR447C_translocate_1 => H+ + phosphate + ADP + YLR447C_translocate_2  (cytoplasm)

16698. YLR447C_Post_translation_PSTA_sec_SEC61SEC63C_complex
   YLR447C_translocate_2 => YLR447C_translocate_3  (cytoplasm)

16699. YLR450W signal peptide recognition (YLR450W_co_translation_TC_sec_SRPC_complex)
   YLR450W_peptide => YLR450W_translocate_1  (cytoplasm)

16700. YLR450W signal peptide recognition (YLR450W_co_translation_TC_sec_SRC_complex)
   YLR450W_translocate_1 => YLR450W_translocate_2  (cytoplasm)

16701. Biding of YLR450W-SRPC-SRC to the translocator SEC61C SRCPC and SRC dissociation (YLR450W_co_translation_TC_sec_SEC61C_complex)
   2 H2O + 2 GTP + YLR450W_translocate_2 => H+ + 2 phosphate + 2 GDP + YLR450W_translocate_3  (cytoplasm)

16702. Biding of YLR450W-SRPC-SRC to the translocator SEC61C alternative SRCPC and SRC dissociation (YLR450W_co_translation_TC_sec_SSH1C_complex)
   2 H2O + 2 GTP + YLR450W_translocate_2 => H+ + 2 phosphate + 2 GDP + YLR450W_translocate_3  (cytoplasm)

16703. YLR450W_ERNG_NG_OSTC_complex ER N-glycosylation (YLR450W_ERNG_NG_sec_OSTC_complex)
   2 Glucose(3)Mannose(9)GlucoseNAc(2)-PP-dolichol + YLR450W => 2 dolichyl phosphate + YLR450W_G3M9  (endoplasmic reticulum)

16704. YLR450W_ERNG_FLI_NG_Cwh41p_complex ER Glycan trimming I (YLR450W_ERNG_FLI_NG_sec_Cwh41p_complex)
   2 H2O + YLR450W_G3M9 => 2 D-glucose + YLR450W_G2M9  (endoplasmic reticulum)

16705. YLR450W_ERNG_FLII_NG_Rot2p_complex ER Glycan trimming II (YLR450W_ERNG_FLII_NG_sec_Rot2p_complex)
   2 H2O + YLR450W_G2M9 => 2 D-glucose + YLR450W_G1M9  (endoplasmic reticulum)

16706. YLR450W_ERNG_FLIII_NG_Rot2p_complex ER Glycan trimming III (YLR450W_ERNG_FLIII_NG_sec_Rot2p_complex)
   2 H2O + YLR450W_G1M9 => 2 D-glucose + YLR450W_M9  (endoplasmic reticulum)

16707. YLR450W_ERNG_FLIV_NG_Mns1p_complex ER demanosylation I (YLR450W_ERNG_FLIV_NG_sec_Mns1p_complex)
   2 H2O + YLR450W_M9 => 2 D-mannose + YLR450W_M8  (endoplasmic reticulum)

16708. YLR450W_M8_COPII_TransM_ERGL1B_sec_Sec12p_Sar1p_Sec23p_Sec24p_Bet1p_Bos1p_complex Pre budding complex forming for soluble proteins (YLR450W_COPII_TransM_ERGL1B_sec_Sec12p_Sar1p_Sec23p_Sec24p_Bet1p_Bos1p_complex)
   H2O + GTP + YLR450W_M8 => H+ + phosphate + GDP + YLR450W_M8_COP_coated  (endoplasmic reticulum)

16709. YLR450W M9 ERAD misfold sec Kar2p complex (YLR450W_misfold_ERAD_sec_Kar2p_complex)
   26 H2O + 26 ATP + YLR450W_M9 => 26 H+ + 26 phosphate + 26 ADP + YLR450W_M9_misf  (endoplasmic reticulum)

16710. YLR450W M9 ERAD2B (YLR450W_ERAD2B)
   YLR450W_M9_misf => YLR450W_M9_misf_G1  (endoplasmic reticulum)

16711. YLR450W_M9_ER demanosylation_s_ERAD3A_sec_Mns1p_complex (YLR450W_ERAD3A_sec_Mns1p_complex)
   2 H2O + YLR450W_M9_misf_G1 => 2 D-mannose + YLR450W_M9_misf_G2  (endoplasmic reticulum)

16712. YLR450W_M9_ERNG_FL_NG_Htm1p_Pdi1P complex ER demanosylation (YLR450W_ERAD4A_sec_Mnl1p_Pdi1p_complex)
   2 H2O + YLR450W_M9_misf_G2 => 2 D-mannose + YLR450W_M9_misf_G3  (endoplasmic reticulum)

16713. YLR450W M9 GPImisfoldII (YLR450W_ERAD5B)
   YLR450W_M9_misf_G3 => YLR450W_M9_misf_G4  (endoplasmic reticulum)

16714. YLR450W M9 sec Cue1p Ubc6p Ubc7p Hrd1p Hrd3p Der1p complex (YLR450W_ERADM_sec_Cue1p_Ubc6p_Ubc7p_Hrd1p_Hrd3p_Der1p_complex)
   YLR450W_M9_misf_G4 => YLR450W_M9_misf_G5  (endoplasmic reticulum)

16715. YLR450W M9 ERADM2 sec Cue1p Ubc6p Ubc7p Doa10p complex (YLR450W_ERADM2_sec_Cue1p_Ubc6p_Ubc7p_Doa10p_complex)
   YLR450W_M9_misf_G4 => YLR450W_M9_misf_G5  (endoplasmic reticulum)

16716. YLR450W M9 cycle accumulation (YLR450W_cycle_accumulation)
   YLR450W_M9_misf => YLR450W_M9_misf2  (endoplasmic reticulum)

16717. YLR450W M9 cycle accumulation sec acc kar2p complex (YLR450W_cycle_accumulation_sec_acc_Kar2p_complex)
   260 H2O + 260 ATP + YLR450W_M9_misf2 => 260 H+ + 260 phosphate + 260 ADP + YLR450W_M9_misfolding_acc  (endoplasmic reticulum)

16718. YML022W folding into c (YML022W_folding_c)
   YML022W_peptide => YML022W_folding  (cytoplasm)

16719. YML022W Misfolding (YML022W_misfold_c)
   YML022W_folding => YML022W_misfolding  (cytoplasm)

16720. YML022W Misfolding (YML022W_degradation_misfolding_c)
   YML022W_misfolding => YML022W_subunit  (cytoplasm)

16721. r_YML022W_subunit_degradation
   243 H2O + 243 ATP + YML022W_subunit => 243 H+ + 243 phosphate + 17 L-glutamate + 3 L-methionine + 20 L-alanine + 6 L-glutamine + 243 ADP + 7 L-aspartate + 15 L-glycine + 4 L-arginine + 8 L-asparagine + 8 L-serine + L-cysteine + 2 L-histidine + 12 L-isoleucine + 10 L-proline + 4 L-threonine + 6 L-tyrosine + 26 L-leucine + 14 L-lysine + 15 L-phenylalanine + 10 L-valine  (cytoplasm)

16722. YML035C folding into c (YML035C_folding_c)
   YML035C_peptide => YML035C_folding  (cytoplasm)

16723. YML035C Misfolding (YML035C_misfold_c)
   YML035C_folding => YML035C_misfolding  (cytoplasm)

16724. YML035C Misfolding (YML035C_degradation_misfolding_c)
   YML035C_misfolding => YML035C_subunit  (cytoplasm)

16725. r_YML035C_subunit_degradation
   1053 H2O + 1053 ATP + YML035C_subunit => 1053 H+ + 1053 phosphate + 44 L-glutamate + 10 L-methionine + 43 L-alanine + 39 L-glutamine + 1053 ADP + 66 L-aspartate + 32 L-glycine + 42 L-arginine + 48 L-asparagine + 68 L-serine + 8 L-cysteine + 31 L-histidine + 39 L-isoleucine + 42 L-proline + 34 L-threonine + 10 L-tryptophan + 42 L-tyrosine + 78 L-leucine + 54 L-lysine + 31 L-phenylalanine + 50 L-valine  (cytoplasm)

16726. YML056C folding into c (YML056C_folding_c)
   YML056C_peptide => YML056C_folding  (cytoplasm)

16727. YML056C Misfolding (YML056C_misfold_c)
   YML056C_folding => YML056C_misfolding  (cytoplasm)

16728. YML056C Misfolding (YML056C_degradation_misfolding_c)
   YML056C_misfolding => YML056C_subunit  (cytoplasm)

16729. r_YML056C_subunit_degradation
   681 H2O + 681 ATP + YML056C_subunit => 681 H+ + 681 phosphate + 27 L-glutamate + 21 L-methionine + 36 L-alanine + 21 L-glutamine + 681 ADP + 24 L-aspartate + 53 L-glycine + 15 L-arginine + 26 L-asparagine + 42 L-serine + 9 L-cysteine + 7 L-histidine + 29 L-isoleucine + 17 L-proline + 35 L-threonine + L-tryptophan + 14 L-tyrosine + 49 L-leucine + 40 L-lysine + 19 L-phenylalanine + 40 L-valine  (cytoplasm)

16730. YML059C_Post_translation_PSTA_sec_RAC_complex
   YML059C_peptide => YML059C_translocate_1  (cytoplasm)

16731. YML059C_Post_translation_PSTA_sec_Ssa1_Ydj1_Snl1_complex
   H2O + ATP + YML059C_translocate_1 => H+ + phosphate + ADP + YML059C_translocate_2  (cytoplasm)

16732. YML059C_Post_translation_PSTA_sec_SEC61SEC63C_complex
   YML059C_translocate_2 => YML059C_translocate_3  (cytoplasm)

16733. YML070W folding into c (YML070W_folding_c)
   YML070W_peptide => YML070W_folding  (cytoplasm)

16734. YML070W Misfolding (YML070W_misfold_c)
   YML070W_folding => YML070W_misfolding  (cytoplasm)

16735. YML070W Misfolding (YML070W_degradation_misfolding_c)
   YML070W_misfolding => YML070W_subunit  (cytoplasm)

16736. r_YML070W_subunit_degradation
   759 H2O + 759 ATP + YML070W_subunit => 759 H+ + 759 phosphate + 38 L-glutamate + 11 L-methionine + 50 L-alanine + 11 L-glutamine + 759 ADP + 37 L-aspartate + 56 L-glycine + 12 L-arginine + 27 L-asparagine + 51 L-serine + 5 L-cysteine + 9 L-histidine + 35 L-isoleucine + 19 L-proline + 35 L-threonine + 2 L-tryptophan + 11 L-tyrosine + 54 L-leucine + 48 L-lysine + 27 L-phenylalanine + 47 L-valine  (cytoplasm)

16737. YML075C signal peptide recognition (YML075C_co_translation_TC_sec_SRPC_complex)
   YML075C_peptide => YML075C_translocate_1  (cytoplasm)

16738. YML075C signal peptide recognition (YML075C_co_translation_TC_sec_SRC_complex)
   YML075C_translocate_1 => YML075C_translocate_2  (cytoplasm)

16739. Biding of YML075C-SRPC-SRC to the translocator SEC61C SRCPC and SRC dissociation (YML075C_co_translation_TC_sec_SEC61C_complex)
   2 H2O + 2 GTP + YML075C_translocate_2 => H+ + 2 phosphate + 2 GDP + YML075C_translocate_3  (cytoplasm)

16740. Biding of YML075C-SRPC-SRC to the translocator SEC61C alternative SRCPC and SRC dissociation (YML075C_co_translation_TC_sec_SSH1C_complex)
   2 H2O + 2 GTP + YML075C_translocate_2 => H+ + 2 phosphate + 2 GDP + YML075C_translocate_3  (cytoplasm)

16741. YML075C_ERNG_NG_OSTC_complex ER N-glycosylation (YML075C_ERNG_NG_sec_OSTC_complex)
   6 Glucose(3)Mannose(9)GlucoseNAc(2)-PP-dolichol + YML075C => 6 dolichyl phosphate + YML075C_G3M9  (endoplasmic reticulum)

16742. YML075C_ERNG_FLI_NG_Cwh41p_complex ER Glycan trimming I (YML075C_ERNG_FLI_NG_sec_Cwh41p_complex)
   6 H2O + YML075C_G3M9 => 6 D-glucose + YML075C_G2M9  (endoplasmic reticulum)

16743. YML075C_ERNG_FLII_NG_Rot2p_complex ER Glycan trimming II (YML075C_ERNG_FLII_NG_sec_Rot2p_complex)
   6 H2O + YML075C_G2M9 => 6 D-glucose + YML075C_G1M9  (endoplasmic reticulum)

16744. YML075C_ERNG_FLIII_NG_Rot2p_complex ER Glycan trimming III (YML075C_ERNG_FLIII_NG_sec_Rot2p_complex)
   6 H2O + YML075C_G1M9 => 6 D-glucose + YML075C_M9  (endoplasmic reticulum)

16745. YML075C_ERNG_FLIV_NG_Mns1p_complex ER demanosylation I (YML075C_ERNG_FLIV_NG_sec_Mns1p_complex)
   6 H2O + YML075C_M9 => 6 D-mannose + YML075C_M8  (endoplasmic reticulum)

16746. YML075C_M8_COPII_TransM_ERGL1B_sec_Sec12p_Sar1p_Sec23p_Sec24p_Bet1p_Bos1p_complex Pre budding complex forming for soluble proteins (YML075C_COPII_TransM_ERGL1B_sec_Sec12p_Sar1p_Sec23p_Sec24p_Bet1p_Bos1p_complex)
   H2O + GTP + YML075C_M8 => H+ + phosphate + GDP + YML075C_M8_COP_coated  (endoplasmic reticulum)